Biosynthesis of cofactors - Sulfurisphaera tokodaii
KEGG pathway sto01240
Organism: Sulfurisphaera tokodaii (Prokaryotes > Archaea > Thermoproteota > Sulfurisphaera)
Genes are placed on KEGG's reference pathway by orthology. The organism may not use every step.
Class: Pathway map

[De novo pyrimidine biosynthesis, glutamine (+ PRPP) => UMP (module M00051, complete in this genome)]
(1) L-Glutamine => Carbamoyl phosphate. 2 ATP + L-Glutamine + HCO3- + H2O <=> 2 ADP + Orthophosphate + L-Glutamate + Carbamoyl phosphate (R00575, EC 6.3.5.5). Catalysed by carbamoyl-phosphate synthase large subunit: carB (STK_15040); carbamoyl-phosphate synthase small subunit: carA (STK_15030).
(2) Carbamoyl phosphate => N-Carbamoyl-L-aspartate. Carbamoyl phosphate + L-Aspartate <=> Orthophosphate + N-Carbamoyl-L-aspartate (R01397, EC 2.1.3.2). Catalysed by aspartate carbamoyltransferase catalytic subunit: pyrB (STK_14800); aspartate carbamoyltransferase regulatory subunit: pyrI (STK_14790).
(3) N-Carbamoyl-L-aspartate => (S)-Dihydroorotate. (S)-Dihydroorotate + H2O <=> N-Carbamoyl-L-aspartate (R01993, EC 3.5.2.3). Catalysed by dihydroorotase: pyrC (STK_14780).
(4) (S)-Dihydroorotate => Orotate. (S)-Dihydroorotate + Fumarate <=> Orotate + Succinate (R01867, EC 1.3.98.1). Catalysed by dihydroorotate dehydrogenase (fumarate): pyrD (STK_14770).
(5) Orotate + 5-Phospho-alpha-D-ribose 1-diphosphate => Orotidine 5'-phosphate. Orotidine 5'-phosphate + Diphosphate <=> Orotate + 5-Phospho-alpha-D-ribose 1-diphosphate (R01870, EC 2.4.2.10). Catalysed by orotate phosphoribosyltransferase: pyrE (STK_14810).
(6) Orotidine 5'-phosphate => UMP. Orotidine 5'-phosphate <=> UMP + CO2 (R00965, EC 4.1.1.23). Catalysed by orotidine-5'-phosphate decarboxylase: pyrF (STK_14820).

[Pyrimidine ribonucleotide biosynthesis, UMP => UDP/UTP,CDP/CTP (module M00052, complete in this genome)]
(1) UMP <=> UDP. ATP + UMP <=> ADP + UDP (R00158, EC 2.7.4.22). Catalysed by uridylate kinase: pyrH (STK_13000).
(2) UDP <=> UTP. ATP + UDP <=> ADP + UTP (R00156, EC 2.7.4.6). Catalysed by nucleoside-diphosphate kinase: ndk (STK_02800).
(3) UTP => CTP. ATP + UTP + Ammonia <=> ADP + Orthophosphate + CTP (R00571, EC 6.3.4.2). Catalysed by CTP synthase: pyrG (STK_02370). Alternatively: ATP + UTP + L-Glutamine + H2O <=> ADP + Orthophosphate + CTP + L-Glutamate (R00573, EC 6.3.4.2). Catalysed by CTP synthase: pyrG.
(4) CTP <=> CDP. ATP + CDP <=> ADP + CTP (R00570, EC 2.7.4.6). Catalysed by nucleoside-diphosphate kinase: ndk.

[Molybdenum cofactor biosynthesis, GTP => molybdenum cofactor (module M00880, complete in this genome)]
(1) GTP => (8S)-3',8-Cyclo-7,8-dihydroguanosine 5'-triphosphate. GTP + S-Adenosyl-L-methionine + Reduced acceptor <=> (8S)-3',8-Cyclo-7,8-dihydroguanosine 5'-triphosphate + 5'-Deoxyadenosine + L-Methionine + Acceptor (R09394, EC 4.1.99.22). Catalysed by GTP 3',8-cyclase: moaA (STK_13830).
(2) (8S)-3',8-Cyclo-7,8-dihydroguanosine 5'-triphosphate => Precursor Z. (8S)-3',8-Cyclo-7,8-dihydroguanosine 5'-triphosphate + H2O <=> Precursor Z + Diphosphate (R11372, EC 4.6.1.17). Catalysed by cyclic pyranopterin monophosphate synthase: moaC (STK_04720).
(3) Precursor Z => Molybdopterin. Precursor Z + 2 Thiocarboxy-[sulfur-carrier protein] <=> Molybdopterin + 2 Sulfur-carrier protein (R09395, EC 2.8.1.12). Catalysed by MoaE-MoaD fusion protein: moaD_moaE (STK_05270).
(4) Molybdopterin => Adenylated molybdopterin. ATP + Molybdopterin <=> Diphosphate + Adenylated molybdopterin (R09726, EC 2.7.7.75). Catalysed by molybdopterin adenylyltransferase: moaB (STK_23150).
(5) Adenylated molybdopterin => Molybdoenzyme molybdenum cofactor. Adenylated molybdopterin + Molybdate <=> Molybdoenzyme molybdenum cofactor + AMP + H2O (R09735, EC 2.10.1.1). Catalysed by molybdopterin molybdotransferase: moeA (STK_20450).

[Thiamine biosynthesis, archaea, AIR (+ NAD+) => TMP/TPP (module M00896, complete in this genome)]
(1) Glycine + NAD+ => ADP-5-ethyl-4-methylthiazole-2-carboxylate. NAD+ + Glycine + Hydrogen sulfide <=> Nicotinamide + ADP-5-ethyl-4-methylthiazole-2-carboxylate + 3 H2O (R12026, EC 2.4.2.59). Catalysed by sulfide-dependent adenosine diphosphate thiazole synthase: STK_03610.
(2) ADP-5-ethyl-4-methylthiazole-2-carboxylate => 2-(2-Carboxy-4-methylthiazol-5-yl)ethyl phosphate. Reaction R10711. No gene is listed for this step.
(3) New starting compound: Aminoimidazole ribotide => 4-Amino-2-methyl-5-(phosphooxymethyl)pyrimidine. Aminoimidazole ribotide + S-Adenosyl-L-methionine <=> 4-Amino-2-methyl-5-(phosphooxymethyl)pyrimidine + 5'-Deoxyadenosine + L-Methionine + Formate + CO (R03472, EC 4.1.99.17). Catalysed by phosphomethylpyrimidine synthase: thiC (STK_18640).
(4) 4-Amino-2-methyl-5-(phosphooxymethyl)pyrimidine => 4-Amino-5-hydroxymethyl-2-methylpyrimidine diphosphate. ATP + 4-Amino-2-methyl-5-(phosphooxymethyl)pyrimidine <=> ADP + 4-Amino-5-hydroxymethyl-2-methylpyrimidine diphosphate (R04509, EC 2.7.4.7). Catalysed by hydroxymethylpyrimidine kinase / phosphomethylpyrimidine kinase / thiamine-phosphate diphosphorylase: thiD (STK_05260).
(5) 4-Amino-5-hydroxymethyl-2-methylpyrimidine diphosphate + 2-(2-Carboxy-4-methylthiazol-5-yl)ethyl phosphate => Thiamin monophosphate. 4-Amino-5-hydroxymethyl-2-methylpyrimidine diphosphate + 2-(2-Carboxy-4-methylthiazol-5-yl)ethyl phosphate <=> Thiamin monophosphate + Diphosphate + CO2 (R10712, EC 2.5.1.3). Catalysed by hydroxymethylpyrimidine kinase / phosphomethylpyrimidine kinase / thiamine-phosphate diphosphorylase: thiD; thiamine-phosphate diphosphorylase: STK_22090.
(6) Thiamin monophosphate => Thiamin diphosphate. ATP + Thiamin monophosphate <=> ADP + Thiamin diphosphate (R00617, EC 2.7.4.16). Catalysed by thiamine-monophosphate kinase: thiL (STK_02870).

[Adenine ribonucleotide biosynthesis, IMP => ADP,ATP (module M00049, complete in this genome)]
(1) IMP => N6-(1,2-Dicarboxyethyl)-AMP. GTP + IMP + L-Aspartate <=> GDP + Orthophosphate + N6-(1,2-Dicarboxyethyl)-AMP (R01135, EC 6.3.4.4). Catalysed by adenylosuccinate synthase: purA (STK_02910).
(2) N6-(1,2-Dicarboxyethyl)-AMP => AMP. N6-(1,2-Dicarboxyethyl)-AMP <=> Fumarate + AMP (R01083, EC 4.3.2.2). Catalysed by adenylosuccinate lyase: purB (STK_02880).
(3) AMP => ADP. ATP + AMP <=> 2 ADP (R00127, EC 2.7.4.3). Catalysed by adenylate kinase: adk (STK_04100); adenylate kinase: STK_01760.
(4) ADP => ATP. ATP + NDP <=> ADP + Nucleoside triphosphate (R00331, EC 2.7.4.6). Catalysed by nucleoside-diphosphate kinase: ndk.

[Cobalamin biosynthesis, anaerobic, uroporphyrinogen III => sirohydrochlorin => cobyrinate a,c-diamide (module M00924, partly present)]
(1) Uroporphyrinogen III => Precorrin 2. 2 S-Adenosyl-L-methionine + Uroporphyrinogen III <=> 2 S-Adenosyl-L-homocysteine + Precorrin 2 (R03194, EC 2.1.1.107). Catalysed by uroporphyrin-III C-methyltransferase: cobA (STK_05630), STK_25650.
(2) Precorrin 2 => Sirohydrochlorin. Precorrin 2 + NAD+ <=> Sirohydrochlorin + NADH + H+ (R03947, EC 1.3.1.76). Catalysed by precorrin-2 dehydrogenase: STK_02110.
(3) Sirohydrochlorin => Cobalt-sirohydrochlorin. Sirohydrochlorin + Cobalt ion <=> Cobalt-sirohydrochlorin + 2 H+ (R05807, EC 4.99.1.3). Catalysed by sirohydrochlorin cobaltochelatase: cbiXS (STK_03830).
(4) Cobalt-sirohydrochlorin => Cobalt-factor III. Cobalt-sirohydrochlorin + S-Adenosyl-L-methionine <=> Cobalt-factor III + S-Adenosyl-L-homocysteine (R05808, EC 2.1.1.151). Catalysed by precorrin-2/cobalt-factor-2 C20-methyltransferase: cbiL (STK_18170).
(5) Cobalt-factor III => Cobalt-precorrin 4. S-Adenosyl-L-methionine + Cobalt-factor III + Reduced acceptor <=> S-Adenosyl-L-homocysteine + Cobalt-precorrin 4 + Acceptor (R11580, EC 2.1.1.272). Catalysed by precorrin-3B C17-methyltransferase / cobalt-factor III methyltransferase: cbiH (STK_18230).
(6) Cobalt-precorrin 4 => Cobalt-precorrin 5A. Cobalt-precorrin 4 + S-Adenosyl-L-methionine <=> Cobalt-precorrin 5A + S-Adenosyl-L-homocysteine (R05810, EC 2.1.1.271). Catalysed by precorrin-4/cobalt-precorrin-4 C11-methyltransferase: cbiF (STK_18160).
(7) Cobalt-precorrin 5A => Cobalt-precorrin 5B. Cobalt-precorrin 5A + H2O <=> Cobalt-precorrin 5B + Acetaldehyde (R07772, EC 3.7.1.12). Catalysed by cobalt-precorrin 5A hydrolase: cbiG (STK_18260), STK_22000.
(8) Cobalt-precorrin 5B => Cobalt-precorrin 6. Cobalt-precorrin 5B + S-Adenosyl-L-methionine <=> Cobalt-precorrin 6 + S-Adenosyl-L-homocysteine (R07773, EC 2.1.1.195). Catalysed by cobalt-precorrin-5B (C1)-methyltransferase: cbiD (STK_18210).
(9) Cobalt-precorrin 6 => Cobalt-dihydro-precorrin 6. Reaction R05812. No gene is listed for this step.
(10) Cobalt-dihydro-precorrin 6 => Cobalt-precorrin 7. Cobalt-dihydro-precorrin 6 + S-Adenosyl-L-methionine <=> Cobalt-precorrin 7 + S-Adenosyl-L-homocysteine + CO2 (R07774, EC 2.1.1.196). Catalysed by cobalt-precorrin-6B (C15)-methyltransferase: cbiT (STK_18190).
(11) Cobalt-precorrin 7 => Cobalt-precorrin 8. Cobalt-precorrin 7 + S-Adenosyl-L-methionine <=> Cobalt-precorrin 8 + S-Adenosyl-L-homocysteine (R07775, EC 2.1.1.289). Catalysed by cobalt-precorrin-7 (C5)-methyltransferase: STK_18250.
(12) Cobalt-precorrin 8 <=> Cobyrinate (R05814, EC 5.4.99.60). Catalysed by precorrin-8X/cobalt-precorrin-8 methylmutase: cbiC (STK_18240).
(13) Cobyrinate => Cob(II)yrinate a,c diamide. Cobyrinate + 2 L-Glutamine + 2 ATP + 2 H2O <=> Cob(II)yrinate a,c diamide + 2 L-Glutamate + 2 ADP + 2 Orthophosphate (R05815, EC 6.3.5.11). Catalysed by cobyrinic acid a,c-diamide synthase: cbiA (STK_03890).

[Siroheme biosynthesis, glutamyl-tRNA => siroheme (module M00846, partly present)]
(1) L-Glutamyl-tRNA(Glu) => (S)-4-Amino-5-oxopentanoate. L-Glutamyl-tRNA(Glu) + NADPH + H+ <=> (S)-4-Amino-5-oxopentanoate + tRNA(Glu) + NADP+ (R04109, EC 1.2.1.70). Catalysed by glutamyl-tRNA reductase: hemA (STK_02120).
(2) (S)-4-Amino-5-oxopentanoate => 5-Aminolevulinate. 5-Aminolevulinate <=> (S)-4-Amino-5-oxopentanoate (R02272, EC 5.4.3.8). Catalysed by glutamate-1-semialdehyde 2,1-aminomutase: hemL (STK_02150).
(3) 5-Aminolevulinate => Porphobilinogen. 2 5-Aminolevulinate <=> Porphobilinogen + 2 H2O (R00036, EC 4.2.1.24). Catalysed by porphobilinogen synthase: hemB (STK_02140).
(4) Porphobilinogen => Hydroxymethylbilane. 4 Porphobilinogen + H2O <=> Hydroxymethylbilane + 4 Ammonia (R00084, EC 2.5.1.61). Catalysed by hydroxymethylbilane synthase: hemC (STK_02170).
(5) Hydroxymethylbilane => Uroporphyrinogen III. Hydroxymethylbilane <=> Uroporphyrinogen III + H2O (R03165, EC 4.2.1.75). Catalysed by uroporphyrinogen-III synthase: hemD (STK_02180).
(6) Uroporphyrinogen III => Precorrin 2. Reaction R03194 (cobA, STK_25650), as in step 1 of module M00924.
(7) Precorrin 2 => Sirohydrochlorin. Reaction R03947 (STK_02110), as in step 2 of module M00924.
(8) Sirohydrochlorin => Siroheme. Reaction R02864. No gene is listed for this step.

[Cobalamin biosynthesis, aerobic, uroporphyrinogen III => precorrin 2 => cobyrinate a,c-diamide (module M00925, partly present)]
(1) Uroporphyrinogen III => Precorrin 2. Reaction R03194 (cobA, STK_25650), as in step 1 of module M00924.
(2) Precorrin 2 => Precorrin 3A. S-Adenosyl-L-methionine + Precorrin 2 <=> S-Adenosyl-L-homocysteine + Precorrin 3A + H+ (R03948, EC 2.1.1.130). Catalysed by precorrin-2/cobalt-factor-2 C20-methyltransferase: cbiL.
(3) Precorrin 3A => Precorrin 3B. Reaction R05217. No gene is listed for this step.
(4) Precorrin 3B => Precorrin 4. S-Adenosyl-L-methionine + Precorrin 3B <=> S-Adenosyl-L-homocysteine + Precorrin 4 (R05180, EC 2.1.1.131). Catalysed by precorrin-3B C17-methyltransferase / cobalt-factor III methyltransferase: cbiH.
(5) Precorrin 4 => Precorrin 5. S-Adenosyl-L-methionine + Precorrin 4 <=> S-Adenosyl-L-homocysteine + Precorrin 5 (R05181, EC 2.1.1.133). Catalysed by precorrin-4/cobalt-precorrin-4 C11-methyltransferase: cbiF.
(6) Precorrin 5 => Precorrin 6X. Reaction R05219. No gene is listed for this step.
(7) Precorrin 6X => Precorrin 6Y. Reaction R05150. No gene is listed for this step.
(8) Precorrin 6Y => Precorrin 8X. Reaction R05149. No gene is listed for this step.
(9) Precorrin 8X <=> Hydrogenobyrinate (R05177, EC 5.4.99.61). Catalysed by precorrin-8X/cobalt-precorrin-8 methylmutase: cbiC.
(10) Hydrogenobyrinate => Hydrogenobyrinate a,c diamide. Hydrogenobyrinate + 2 L-Glutamine + 2 ATP + 2 H2O <=> Hydrogenobyrinate a,c diamide + 2 Orthophosphate + 2 L-Glutamate + 2 ADP (R05224, EC 6.3.5.9). Catalysed by cobyrinic acid a,c-diamide synthase: cbiA.
(11) Hydrogenobyrinate a,c diamide => Cob(II)yrinate a,c diamide. Reaction R05227. No gene is listed for this step.

[Cobalamin biosynthesis, cobyrinate a,c-diamide => cobalamin (module M00122, partly present)]
(1) Cob(II)yrinate a,c diamide => Adenosyl cobyrinate a,c diamide. 2 ATP + 2 Cob(II)yrinate a,c diamide + [Reduced NADPH---hemoprotein reductase] <=> 2 Triphosphate + 2 Adenosyl cobyrinate a,c diamide + [Oxidized NADPH---hemoprotein reductase] (R12184, EC 2.5.1.17). Catalysed by cob(I)alamin adenosyltransferase: STK_14540, STK_21800.
(2) Adenosyl cobyrinate a,c diamide => Adenosyl cobyrinate hexaamide. Adenosyl cobyrinate a,c diamide + 4 L-Glutamine + 4 ATP + 4 H2O <=> Adenosyl cobyrinate hexaamide + 4 L-Glutamate + 4 Orthophosphate + 4 ADP (R05225, EC 6.3.5.10). Catalysed by adenosylcobyric acid synthase: cbiP (STK_23440).
(3) Adenosyl cobyrinate hexaamide => Adenosyl cobinamide. ATP + Adenosyl cobyrinate hexaamide + (R)-1-Aminopropan-2-ol <=> ADP + Orthophosphate + Adenosyl cobinamide (R07302, EC 6.3.1.10). Catalysed by adenosylcobinamide-phosphate synthase: cbiB (STK_23420).
(4) Adenosyl cobinamide => Adenosyl cobinamide phosphate. Reaction R05221 or R06558. No gene is listed for this step.
  Alternative to steps 3-4: Adenosyl cobyrinate hexaamide => Adenosyl cobinamide phosphate. Adenosyl cobyrinate hexaamide + D-1-Aminopropan-2-ol O-phosphate + ATP <=> Adenosyl cobinamide phosphate + ADP + Orthophosphate (R06529, EC 6.3.1.10). Catalysed by adenosylcobinamide-phosphate synthase: cbiB.
(5) Adenosyl cobinamide phosphate => Adenosine-GDP-cobinamide. Reaction R05222. No gene is listed for this step.
(6) New starting compound: Dimethylbenzimidazole => N1-(5-Phospho-alpha-D-ribosyl)-5,6-dimethylbenzimidazole. Reaction R04148. No gene is listed for this step.
(7) N1-(5-Phospho-alpha-D-ribosyl)-5,6-dimethylbenzimidazole => alpha-Ribazole. Reaction R04594. No gene is listed for this step.
(8) Adenosine-GDP-cobinamide + alpha-Ribazole => Cobamide coenzyme. Cobamide coenzyme + GMP <=> Adenosine-GDP-cobinamide + alpha-Ribazole (R05223, EC 2.7.8.26). Catalysed by adenosylcobinamide-GDP ribazoletransferase: cobS (STK_23430).

[Riboflavin biosynthesis, fungi, GTP => riboflavin/FMN/FAD (module M00911, partly present)]
(1) GTP => 2,5-Diamino-6-(5-phospho-D-ribosylamino)pyrimidin-4(3H)-one. Reaction R00425. No gene is listed for this step.
(2) 2,5-Diamino-6-(5-phospho-D-ribosylamino)pyrimidin-4(3H)-one => 2,5-Diamino-6-(5-phospho-D-ribitylamino)pyrimidin-4(3H)-one. 2,5-Diamino-6-(5-phospho-D-ribosylamino)pyrimidin-4(3H)-one + NADH + H+ <=> 2,5-Diamino-6-(5-phospho-D-ribitylamino)pyrimidin-4(3H)-one + NAD+ (R09375, EC 1.1.1.302). Catalysed by 2,5-diamino-6-(ribosylamino)-4(3H)-pyrimidinone 5'-phosphate reductase: STK_02850. Alternatively: 2,5-Diamino-6-(5-phospho-D-ribosylamino)pyrimidin-4(3H)-one + NADPH + H+ <=> 2,5-Diamino-6-(5-phospho-D-ribitylamino)pyrimidin-4(3H)-one + NADP+ (R09376, EC 1.1.1.302). Catalysed by 2,5-diamino-6-(ribosylamino)-4(3H)-pyrimidinone 5'-phosphate reductase: STK_02850.
(3) 2,5-Diamino-6-(5-phospho-D-ribitylamino)pyrimidin-4(3H)-one => 5-Amino-6-(5'-phospho-D-ribitylamino)uracil. Reaction R09377. No gene is listed for this step.
(4) 5-Amino-6-(5'-phospho-D-ribitylamino)uracil => 5-Amino-6-(1-D-ribitylamino)uracil. Reaction R07280. No gene is listed for this step.
(5) New starting compound: D-Ribulose 5-phosphate => L-3,4-Dihydroxybutan-2-one 4-phosphate. D-Ribulose 5-phosphate <=> L-3,4-Dihydroxybutan-2-one 4-phosphate + Formate (R07281, EC 4.1.99.12). Catalysed by 3,4-dihydroxy 2-butanone 4-phosphate synthase: ribB (STK_03920).
(6) 5-Amino-6-(1-D-ribitylamino)uracil + L-3,4-Dihydroxybutan-2-one 4-phosphate => 6,7-Dimethyl-8-(D-ribityl)lumazine. 5-Amino-6-(1-D-ribitylamino)uracil + L-3,4-Dihydroxybutan-2-one 4-phosphate <=> 6,7-Dimethyl-8-(D-ribityl)lumazine + 2 H2O + Orthophosphate (R04457, EC 2.5.1.78). Catalysed by 6,7-dimethyl-8-ribityllumazine synthase: ribH (STK_03940).
(7) 6,7-Dimethyl-8-(D-ribityl)lumazine => Riboflavin. 2 6,7-Dimethyl-8-(D-ribityl)lumazine <=> Riboflavin + 5-Amino-6-(1-D-ribitylamino)uracil (R00066, EC 2.5.1.9). Catalysed by riboflavin synthase: ribC (STK_03930).
(8) Riboflavin => FMN. Reaction R00549. No gene is listed for this step.
(9) FMN => FAD. Reaction R00161. No gene is listed for this step.

[Coenzyme A biosynthesis, archaea, 2-oxoisovalerate => 4-phosphopantoate => CoA (module M00914, partly present)]
(1) 3-Methyl-2-oxobutanoic acid => 2-Dehydropantoate. 5,10-Methylenetetrahydrofolate + 3-Methyl-2-oxobutanoic acid + H2O <=> Tetrahydrofolate + 2-Dehydropantoate (R01226, EC 2.1.2.11). Catalysed by 3-methyl-2-oxobutanoate hydroxymethyltransferase: panB (STK_05330).
(2) 2-Dehydropantoate => (R)-Pantoate. Reaction R02472. No gene is listed for this step.
(3) (R)-Pantoate => (R)-4-Phosphopantoate. ATP + (R)-Pantoate <=> ADP + (R)-4-Phosphopantoate (R09378, EC 2.7.1.169). Catalysed by pantoate kinase: STK_05300.
(4) (R)-4-Phosphopantoate => D-4'-Phosphopantothenate. ATP + (R)-4-Phosphopantoate + beta-Alanine <=> AMP + Diphosphate + D-4'-Phosphopantothenate (R09379, EC 6.3.2.36). Catalysed by 4-phosphopantoate---beta-alanine ligase: STK_05320.
(5) D-4'-Phosphopantothenate => (R)-4'-Phosphopantothenoyl-L-cysteine. CTP + D-4'-Phosphopantothenate + L-Cysteine <=> CMP + Diphosphate + (R)-4'-Phosphopantothenoyl-L-cysteine (R04231, EC 6.3.2.5). Catalysed by phosphopantothenoylcysteine decarboxylase / phosphopantothenate---cysteine ligase: dfp (STK_02570).
(6) (R)-4'-Phosphopantothenoyl-L-cysteine => Pantetheine 4'-phosphate. (R)-4'-Phosphopantothenoyl-L-cysteine <=> Pantetheine 4'-phosphate + CO2 (R03269, EC 4.1.1.36). Catalysed by phosphopantothenoylcysteine decarboxylase / phosphopantothenate---cysteine ligase: dfp.
(7) Pantetheine 4'-phosphate => Dephospho-CoA. Reaction R03035. No gene is listed for this step.
(8) Dephospho-CoA => CoA. GTP + Dephospho-CoA <=> GDP + CoA (R12608, EC 2.7.1.237). Catalysed by GTP-dependent dephospho-CoA kinase: STK_03780.

[NAD biosynthesis, aspartate => quinolinate => NAD (module M00115, partly present)]
(1) L-Aspartate => Iminoaspartate. L-Aspartate + Oxygen <=> Iminoaspartate + Hydrogen peroxide (R00481, EC 1.4.3.16). Catalysed by L-aspartate oxidase: nadB (STK_11960).
(2) Iminoaspartate => Quinolinate. Quinolinate + 2 H2O + Orthophosphate <=> Iminoaspartate + Glycerone phosphate (R04292, EC 2.5.1.72). Catalysed by quinolinate synthase: nadA (STK_11970).
(3) Quinolinate => Nicotinate D-ribonucleotide. Nicotinate D-ribonucleotide + Diphosphate + CO2 <=> Quinolinate + 5-Phospho-alpha-D-ribose 1-diphosphate (R03348, EC 2.4.2.19). Catalysed by nicotinate-nucleotide pyrophosphorylase (carboxylating): nadC (STK_11980).
(4) Nicotinate D-ribonucleotide => Deamino-NAD+. Reaction R03005. No gene is listed for this step.
(5) Deamino-NAD+ => NAD+. ATP + Deamino-NAD+ + Ammonia <=> AMP + Diphosphate + NAD+ (R00189, EC 6.3.1.5). Catalysed by NAD+ synthase: nadE (STK_21590).

[Heme biosynthesis, archaea, siroheme => heme (module M00847, partly present)]
(1) Siroheme => 12,18-Didecarboxysiroheme. Reaction R12000. No gene is listed for this step.
(2) 12,18-Didecarboxysiroheme <=> Fe-coproporphyrin III (R12001). Catalysed by Fe-coproporphyrin III synthase: STK_01260.
(3) Fe-coproporphyrin III => Heme. Fe-coproporphyrin III + 2 S-Adenosyl-L-methionine <=> Heme + 2 CO2 + 2 5'-Deoxyadenosine + 2 L-Methionine (R12002, EC 1.3.98.6). Catalysed by AdoMet-dependent heme synthase: STK_01270.

[Further reactions]
  L-Glutamate => L-Glutamyl-tRNA(Glu). tRNA(Glu) + L-Glutamate + ATP <=> L-Glutamyl-tRNA(Glu) + Diphosphate + AMP (R05578, EC 6.1.1.17). Catalysed by glutamyl-tRNA synthetase: gltX (STK_14230).
  3-Ketoglutaryl-[acp] methyl ester => 3-Hydroxyglutaryl-[acp] methyl ester. 3-Ketoglutaryl-[acp] methyl ester + NADPH + H+ <=> 3-Hydroxyglutaryl-[acp] methyl ester + NADP+ (R10116, EC 1.1.1.100). Catalysed by 3-oxoacyl-[acyl-carrier protein] reductase: fabG (STK_00700), fabG (STK_11090), STK_12990, fabG (STK_18680), STK_22390.
  3-Ketopimeloyl-[acp] methyl ester => 3-Hydroxypimeloyl-[acp] methyl ester. 3-Ketopimeloyl-[acp] methyl ester + NADPH + H+ <=> 3-Hydroxypimeloyl-[acp] methyl ester + NADP+ (R10120, EC 1.1.1.100). Catalysed by 3-oxoacyl-[acyl-carrier protein] reductase: fabG, STK_12990, STK_22390.
  Adenylyl-[sulfur-carrier protein] => Thiocarboxy-[sulfur-carrier protein]. [Enzyme]-S-sulfanylcysteine + Adenylyl-[sulfur-carrier protein] + Reduced acceptor <=> AMP + Thiocarboxy-[sulfur-carrier protein] + [Enzyme]-cysteine + Acceptor (R07461, EC 2.8.1.4). Catalysed by tRNA uracil 4-sulfurtransferase: thiI (STK_22250).
  Demethylmenaquinol => Menaquinol. Demethylmenaquinol + S-Adenosyl-L-methionine <=> Menaquinol + S-Adenosyl-L-homocysteine (R09736, EC 2.1.1.163). Catalysed by demethylmenaquinone methyltransferase / 2-methoxy-6-polyprenyl-1,4-benzoquinol methylase: STK_15500.
  4-Hydroxybenzoate + all-trans-Polyprenyl diphosphate => 4-Hydroxy-3-polyprenylbenzoate. all-trans-Polyprenyl diphosphate + 4-Hydroxybenzoate <=> 4-Hydroxy-3-polyprenylbenzoate + Diphosphate (R05000, EC 2.5.1.39). Catalysed by 4-hydroxybenzoate polyprenyltransferase: ubiA (STK_22040).
  4-Hydroxy-3-polyprenylbenzoate => 2-Polyprenylphenol. 2-Polyprenylphenol + CO2 <=> 4-Hydroxy-3-polyprenylbenzoate (R04985, EC 4.1.1.98). Catalysed by 4-hydroxy-3-polyprenylbenzoate decarboxylase: ubiD (STK_12390); flavin prenyltransferase: STK_03600.
  2-Methoxy-6-all-trans-polyprenyl-1,4-benzoquinol => 5-Methoxy-2-methyl-3-(all-trans-polyprenyl)benzene-1,4-diol. S-Adenosyl-L-methionine + 2-Methoxy-6-all-trans-polyprenyl-1,4-benzoquinol <=> S-Adenosyl-L-homocysteine + 5-Methoxy-2-methyl-3-(all-trans-polyprenyl)benzene-1,4-diol (R09737, EC 2.1.1.201). Catalysed by demethylmenaquinone methyltransferase / 2-methoxy-6-polyprenyl-1,4-benzoquinol methylase: STK_15500.
  D-Mannose 1-phosphate => GDP-mannose. GTP + D-Mannose 1-phosphate <=> Diphosphate + GDP-mannose (R00885, EC 2.7.7.13). Catalysed by mannose-1-phosphate guanylyltransferase: STK_22840.
  (2R)-3-Sulfolactate => 3-Sulfopyruvate. (2R)-3-Sulfolactate + NAD+ <=> 3-Sulfopyruvate + NADH + H+ (R07136, EC 1.1.1.337). Catalysed by L-2-hydroxycarboxylate dehydrogenase (NAD+): STK_20900.
  Tetrahydrofolate => 5,10-Methylenetetrahydrofolate. 5,10-Methylenetetrahydrofolate + Glycine + H2O <=> Tetrahydrofolate + L-Serine (R00945, EC 2.1.2.1). Catalysed by glycine hydroxymethyltransferase: glyA (STK_13540).
  D-Ribose 5-phosphate + D-Glyceraldehyde 3-phosphate + L-Glutamine => Pyridoxal phosphate. D-Ribose 5-phosphate + D-Glyceraldehyde 3-phosphate + L-Glutamine <=> Pyridoxal phosphate + L-Glutamate + 3 H2O + Orthophosphate (R10089, EC 4.3.3.6). Catalysed by pyridoxal 5'-phosphate synthase pdxS subunit: pdxS (STK_14410); pyridoxal 5'-phosphate synthase pdxT subunit: pdxT (STK_14420).
  Phylloquinone => Phylloquinol. Phylloquinone + NADH + H+ <=> Phylloquinol + NAD+ (R03816, EC 1.6.5.2). Catalysed by NAD(P)H dehydrogenase (quinone): wrbA (STK_08720).
  Heme => Heme O. Heme + H2O + trans,trans-Farnesyl diphosphate <=> Heme O + Diphosphate (R07411, EC 2.5.1.141). Catalysed by heme o synthase: ctaB (STK_15180).
  GTP => 7,8-Dihydroneopterin 3'-triphosphate. GTP + H2O <=> 7,8-Dihydroneopterin 3'-triphosphate + Formate (R00424, EC 3.5.4.16). Catalysed by GTP cyclohydrolase IA: folE (STK_13850).
  7,8-Dihydroneopterin 3'-triphosphate => 6-Pyruvoyltetrahydropterin. 7,8-Dihydroneopterin 3'-triphosphate <=> 6-Pyruvoyltetrahydropterin + Triphosphate (R04286, EC 4.2.3.12). Catalysed by 6-pyruvoyltetrahydropterin/6-carboxytetrahydropterin synthase: queD (STK_05430).
  4-Methyl-5-(2-phosphooxyethyl)thiazole + 4-Amino-5-hydroxymethyl-2-methylpyrimidine diphosphate => Thiamin monophosphate. 4-Amino-5-hydroxymethyl-2-methylpyrimidine diphosphate + 4-Methyl-5-(2-phosphooxyethyl)thiazole <=> Diphosphate + Thiamin monophosphate (R03223, EC 2.5.1.3). Catalysed by hydroxymethylpyrimidine kinase / phosphomethylpyrimidine kinase / thiamine-phosphate diphosphorylase: thiD; thiamine-phosphate diphosphorylase: STK_22090.
  Menaquinone => Menaquinol. Menaquinone + H+ + NADH <=> Menaquinol + NAD+ (R02964, EC 1.6.5.2). Catalysed by NAD(P)H dehydrogenase (quinone): wrbA.
  NAD+ => NADP+. ATP + NAD+ <=> ADP + NADP+ (R00104, EC 2.7.1.23). Catalysed by NAD+ kinase: ppnK (STK_21360).
  6-Hydroxymethyl-7,8-dihydropterin diphosphate => N-[(7,8-Dihydropterin-6-yl)methyl]-4-(beta-D-ribofuranosyl)aniline 5'-phosphate. 6-Hydroxymethyl-7,8-dihydropterin diphosphate + 4-(beta-D-Ribofuranosyl)aniline 5'-phosphate <=> N-[(7,8-Dihydropterin-6-yl)methyl]-4-(beta-D-ribofuranosyl)aniline 5'-phosphate + Diphosphate (R10339, EC 2.5.1.105). Catalysed by 7,8-dihydropterin-6-yl-methyl-4-(beta-D-ribofuranosyl)aminobenzene 5'-phosphate synthase: STK_06550.
  Thiamine => 5-(2-Hydroxyethyl)-4-methylthiazole + 4-Amino-5-hydroxymethyl-2-methylpyrimidine. Thiamine + H2O <=> 4-Amino-5-hydroxymethyl-2-methylpyrimidine + 5-(2-Hydroxyethyl)-4-methylthiazole + H+ (R02133, EC 3.5.99.2). Catalysed by thiaminase (transcriptional activator TenA): STK_06840, STK_10070.
  4-Amino-5-hydroxymethyl-2-methylpyrimidine => 4-Amino-2-methyl-5-(phosphooxymethyl)pyrimidine. ATP + 4-Amino-5-hydroxymethyl-2-methylpyrimidine <=> ADP + 4-Amino-2-methyl-5-(phosphooxymethyl)pyrimidine (R03471, EC 2.7.1.49). Catalysed by hydroxymethylpyrimidine kinase / phosphomethylpyrimidine kinase / thiamine-phosphate diphosphorylase: thiD.
  Enzyme N6-(dihydrolipoyl)lysine <=> Enzyme N6-(lipoyl)lysine. Enzyme N6-(dihydrolipoyl)lysine + NAD+ <=> Enzyme N6-(lipoyl)lysine + NADH + H+ (R07618, EC 1.8.1.4). Catalysed by dihydrolipoyl dehydrogenase: lpdA (STK_06870), lpdA (STK_14870), lpdA (STK_18650), lpdA (STK_18790).
  L-Methionine => S-Adenosyl-L-methionine. Orthophosphate + Diphosphate + S-Adenosyl-L-methionine <=> ATP + L-Methionine + H2O (R00177, EC 2.5.1.6). Catalysed by S-adenosylmethionine synthetase: mat (STK_02350).
  Nicotinate => Nicotinate D-ribonucleotide. Nicotinate D-ribonucleotide + Diphosphate + ADP + Orthophosphate <=> Nicotinate + 5-Phospho-alpha-D-ribose 1-diphosphate + ATP + H2O + H+ (R01724, EC 6.3.4.21). Catalysed by nicotinate phosphoribosyltransferase: STK_13760.
  Cob(I)alamin => Cobamide coenzyme. ATP + Cob(I)alamin <=> Triphosphate + Cobamide coenzyme (R01492, EC 2.5.1.17). Catalysed by cob(I)alamin adenosyltransferase: STK_14540, STK_21800.
  Reduced FMN => Dimethylbenzimidazole. Reduced FMN + Oxygen <=> Dimethylbenzimidazole + D-Erythrose 4-phosphate + H2O (R09083, EC 1.13.11.79). Catalysed by 5,6-dimethylbenzimidazole synthase: STK_06010.
  Octanoic acid => [Lipoyl-carrier protein E2]-N6-octanoyl-L-lysine. ATP + Octanoic acid + Lipoyl-carrier protein E2 <=> [Lipoyl-carrier protein E2]-N6-octanoyl-L-lysine + AMP + Diphosphate (R12429, EC 6.3.1.20). Catalysed by lipoate---protein ligase: STK_11930, STK_18960.

[Modules complete in this genome]
  Adenine ribonucleotide biosynthesis, IMP => ADP,ATP (M00049)
  De novo pyrimidine biosynthesis, glutamine (+ PRPP) => UMP (M00051)
  Pyrimidine ribonucleotide biosynthesis, UMP => UDP/UTP,CDP/CTP (M00052)
  Molybdenum cofactor biosynthesis, GTP => molybdenum cofactor (M00880)
  Pyridoxal phosphate biosynthesis, R5P + glyceraldehyde-3P + glutamine => pyridoxal-P (M00916)
  Thiamine biosynthesis, archaea, AIR (+ NAD+) => TMP/TPP (M00896)
